Cardiolipin Biosynthesis CL(a-13:0/18:2(9Z,11Z)/i-14:0/i-17:0)[rac] (SMP0352687)

Organism: Homo sapiens
Category: Metabolite Pathway / Metabolic

Summary
Cardiolipin (CL) is an important component of the inner mitochondrial membrane where it constitutes about 20% of the total lipid composition. It is essential for the optimal function of numerous enzymes that are involved in mitochondrial energy metabolism (Wikipedia). Cardiolipin biosynthesis occurs mainly in the mitochondria, but there also exists an alternative synthesis route for CDP-diacylglycerol that takes place in the endoplasmic reticulum. This second route may supplement this pathway. All membrane-localized enzymes are coloured dark green in the image. First, dihydroxyacetone phosphate (or glycerone phosphate) from glycolysis is used by the cytosolic enzyme glycerol-3-phosphate dehydrogenase [NAD(+)] to synthesize sn-glycerol 3-phosphate. Second, the mitochondrial outer membrane enzyme glycerol-3-phosphate acyltransferase esterifies an acyl-group to the sn-1 position of sn-glycerol 3-phosphate to form 1-acyl-sn-glycerol 3-phosphate (lysophosphatidic acid or LPA). Third, the enzyme 1-acyl-sn-glycerol-3-phosphate acyltransferase converts LPA into phosphatidic acid (PA or 1,2-diacyl-sn-glycerol 3-phosphate) by esterifying an acyl-group to the sn-2 position of the glycerol backbone. PA is then transferred to the inner mitochondrial membrane to continue cardiolipin synthesis. Fourth, magnesium-dependent phosphatidate cytidylyltransferase catalyzes the conversion of PA into CDP-diacylglycerol. Fifth, CDP-diacylglycerol--glycerol-3-phosphate 3-phosphatidyltransferase synthesizes phosphatidylglycerophosphate (PGP). Sixth, phosphatidylglycerophosphatase and protein-tyrosine phosphatase dephosphorylates PGP to form phosphatidylglycerol (PG). Last, cardiolipin synthase catalyzes the synthesis of cardiolipin by transferring a phosphatidyl group from a second CDP-diacylglycerol to PG. It requires a divalent metal cation cofactor.

Proteins
Glycerol-3-phosphate dehydrogenase [NAD(+)], cytoplasmic (GPD1, P21695); 1-Acyl-sn-glycerol-3-phosphate acyltransferase epsilon (AGPAT5, Q9NUQ2); Phosphatidate cytidylyltransferase 2 (CDS2, O95674); CDP-diacylglycerol--glycerol-3-phosphate 3-phosphatidyltransferase, mitochondrial (PGS1, Q32NB8); Phosphatidylglycerophosphatase and protein-tyrosine phosphatase 1 (PTPMT1, Q8WUK0); Cardiolipin synthase (CRLS1, Q9UJA2); Glycerol-3-phosphate acyltransferase

Genes in the diagram
GPAM

Metabolites
(9Z,11Z)-Octadecadienoyl-CoA; Anteisotridecanoyl-CoA; CDP-DG(a-13:0/18:2(9Z,11Z)); CDP-DG(i-14:0/i-17:0); Coenzyme A; Cytidine monophosphate; Cytidine triphosphate; Dihydroxyacetone phosphate; Glycerol 3-phosphate; Hydrogen Ion; LysoPA(a-13:0/0:0); NAD; NADH; PA(a-13:0/18:2(9Z,11Z)); PG(16:0/16:0); PGP(a-13:0/18:2(9Z,11Z)); Phosphate; Pyrophosphate; Water

Reactions among these elements
1. Dihydroxyacetone phosphate + NADH => Glycerol 3-phosphate + NAD; catalyst: Glycerol-3-phosphate dehydrogenase [NAD(+)], cytoplasmic (GPD1)
2. Anteisotridecanoyl-CoA + Glycerol 3-phosphate => Coenzyme A + LysoPA(a-13:0/0:0); catalyst: Glycerol-3-phosphate acyltransferase (GPAM)
3. LysoPA(a-13:0/0:0) + (9Z,11Z)-Octadecadienoyl-CoA => PA(a-13:0/18:2(9Z,11Z)) + Coenzyme A; catalyst: 1-Acyl-sn-glycerol-3-phosphate acyltransferase epsilon (AGPAT5)
4. Cytidine triphosphate + PA(a-13:0/18:2(9Z,11Z)) => Pyrophosphate + CDP-DG(a-13:0/18:2(9Z,11Z)); catalyst: Phosphatidate cytidylyltransferase 2 (CDS2)
5. CDP-DG(a-13:0/18:2(9Z,11Z)) + Glycerol 3-phosphate => PGP(a-13:0/18:2(9Z,11Z)) + Cytidine monophosphate; catalyst: CDP-diacylglycerol--glycerol-3-phosphate 3-phosphatidyltransferase, mitochondrial (PGS1)

References
PMID 16678169, PMID 21173190, PMID 22409430, PMID 18238778, PMID 16460752, PMID 24549054, PMID 7772607, PMID 14702039, PMID 17974005